Valine, leucine and isoleucine degradation in Candidatus Phosphitivorax anaerolimi
Subsystem of 1918507.0 (lanl/friendlyNets), a genome-scale metabolic model of Candidatus Phosphitivorax anaerolimi. It holds 3 reactions and 1 gene.
The model file names no subsystems; reactions are grouped by the subsystem or pathway that their identifiers have in BiGG, VMH, KEGG or MetaCyc, so a group may be only a fragment of its pathway.

1. L-Isoleucine:2-oxoglutarate aminotransferase, EC 2.6.1.42
   L-Isoleucine + 2-Oxoglutarate <-> 3MOP + L-Glutamate  (cytosol)
   Genes: MDA3786814.1

2. L-Valine:2-oxoglutarate aminotransferase, EC 2.6.1.42, 2.6.1.6
   L-Valine + 2-Oxoglutarate <-> L-Glutamate + 3-Methyl-2-oxobutanoate  (cytosol)
   Genes: MDA3786814.1

3. L-Leucine:2-oxoglutarate aminotransferase, EC 2.6.1.42, 2.6.1.6, 2.6.1.67
   2-Oxoglutarate + L-Leucine <-> 4MOP + L-Glutamate  (cytosol)
   Genes: MDA3786814.1